Vitamin B2 metabolism in Homo sapiens
Subsystem of simpleRev_recon3 (sysbiolux/ISB705MetabolicNetworkModeling), a genome-scale metabolic model of Homo sapiens. It holds 9 reactions and 10 genes.

1. FAD Diphosphatase (FADDP), EC 3.6.1.9
   H2O + FAD => 2 H+ + Flavin Mononucleotide + AMP  (cytosol)
   Genes: ENPP1 or ENPP3
   Evidence: PMID 1315502

2. Acid Phosphatase (FMN) (ACP1_FMN_), EC 3.1.3.2
   H2O + Flavin Mononucleotide => Orthophosphate + Riboflavin  (cytosol)
   Genes: ACP1 or ACP1 or ACP1 or ACP3 or ACP6 or ACP5
   Evidence: PMID 8522318
   Note: INVALID ECO TERM: IFH

3. Riboflavin Kinase (RBFK), EC 2.7.1.26
   ATP + Riboflavin => H+ + ADP + Flavin Mononucleotide  (cytosol)
   Genes: RFK

4. FMN Adenylyltransferase (FMNAT), EC 2.7.7.2
   H+ + ATP + Flavin Mononucleotide => Diphosphate + FAD  (cytosol)
   Genes: FLAD1 or FLAD1
   Evidence: PMID 16643857, 17049878

5. RE3347C, EC 1.5.1.29
   H+ + NADH + FAD => NAD+ + FADH2  (cytosol)
   Evidence: PMID 10620517

6. FAD Diphosphatase (FADDPle), EC 3.6.1.18, 3.6.1.9
   H2O + FAD => 2 H+ + AMP + Flavin Mononucleotide  (extracellular space)
   Genes: ENPP1

7. Ferroxidase (FERO), EC 1.16.3.1
   Oxygen + 4 H+ + 4 Iron (Fe2+) => 2 H2O + 4 Iron (Fe3+)  (cytosol)
   Genes: HEPH

8. 5-Nucleotidase (dTMP) (NTD5_a), EC 3.1.3.35, 3.1.3.5, 3.1.3.89
   H2O + Nicotinamide Ribotide => Orthophosphate + N-Ribosylnicotinamide  (cytosol)
   Evidence: PMID 21749716
   Note: taken from RBC model

9. FADH2:NADP+ Oxidoreductase (HMR_6511), EC 1.5.1.30
   H+ + NADPH + FAD => NADP+ + FADH2  (cytosol)
   Genes: BLVRB
   Evidence: PMID 10620517
   KEGG R09520